One subsystem of EMBL GEMs Arthrobacter crystallopoietes DSM 20117, a genome-scale metabolic model of Arthrobacter crystallopoietes DSM 20117: 4 reactions and 2 genes.
The model file names no subsystems; reactions are grouped by the subsystem or pathway that their identifiers have in BiGG, VMH, KEGG or MetaCyc, so a group may be only a fragment of its pathway.

reaction | equation | compartment | EC | gene rule | PMID
NMN synthetase | H+ + Nicotinamide + 5-Phospho-alpha-D-ribose 1-diphosphate -> NMN + Diphosphate | cytosol | 2.4.2.12 | WP_074703626.1 | -
Nicotinamide ribonucleotide phosphohydrolase | H2O + NMN -> Phosphate + N Ribosylnicotinamide C11H15N2O5 | cytosol | 3.1.3.5 | WP_011777023.1 | -
Nucleotide phosphatase | H+ + Nicotinate + Alpha-D-Ribose 1-phosphate -> Phosphate + Nicotinate D-ribonucleoside | cytosol | 2.4.2.1 | - | -
Nicotinate D-ribonucleotide synthase (ATP) | ATP + Nicotinate D-ribonucleoside -> ADP + H+ + Nicotinate D-ribonucleotide | cytosol | 2.7.1.173 | WP_011777023.1 | -

Subsystem: NAD Metabolism